Glycerophospholipid metabolism in Sphingomonas sanxanigenens DSM 19645 = NX02
Subsystem of KBase model GCF_000512205.2, a genome-scale metabolic model of Sphingomonas sanxanigenens DSM 19645 = NX02. It holds 133 reactions and 23 genes.
The model file names no subsystems; reactions are grouped by the subsystem or pathway that their identifiers have in BiGG, VMH, KEGG or MetaCyc, so a group may be only a fragment of its pathway.

1. Phospholipase A1 (phosphatidylglycerol, n-C18:1) (periplasm), EC 3.1.1.32
   H2O + Phosphatidylglycerol dioctadec-11-enoyl <=> H+ + octadecenoate + 2-Acyl-sn-glycero-3-phosphoglycerol octadec-11-enoyl  (cytosol)
   Genes: NX02_RS13550

2. Lysophospholipase L2 (2-acylglycerophosphotidate, n-C18:1), EC 3.1.1.5
   H2O + 2-octadec-11-enoyl-sn-glycerol 3-phosphate <=> 2 H+ + Glycerol-3-phosphate + octadecenoate  (cytosol)
   Genes: NX02_RS04420

3. Lysophospholipase L2 (2-acylglycerophosphotidate, n-C12:0), EC 3.1.1.5
   H2O + 2-dodecanoyl-sn-glycerol 3-phosphate <=> 2 H+ + Glycerol-3-phosphate + ddca  (cytosol)
   Genes: NX02_RS04420

4. Lysophospholipase L1 (2-acylglycerophosphotidate, n-C12:0) (periplasm), EC 3.1.1.5
   H2O + 1-dodecanoyl-sn-glycerol 3-phosphate <=> H+ + Glycerol-3-phosphate + ddca  (cytosol)
   Genes: NX02_RS04420

5. Glycerophosphodiester phosphodiesterase (Glycerophosphoglycerol), EC 3.1.4.46
   H2O + Glycerophosphoglycerol <=> H+ + Glycerol-3-phosphate + Glycerol  (cytosol)
   Genes: NX02_RS04795 and NX02_RS22680

6. Lysophospholipase L1 (2-acylglycerophosphotidate, n-C18:1) (periplasm), EC 3.1.1.5
   H2O + 1-octadec-11-enoyl-sn-glycerol 3-phosphate <=> 2 H+ + Glycerol-3-phosphate + octadecenoate  (cytosol)
   Genes: NX02_RS04420

7. sn-Glycerol-3-phosphate:NADP+ 2-oxidoreductase, EC 1.1.1.94
   NADP + Glycerol-3-phosphate <=> NADPH + H+ + Glycerone-phosphate  (cytosol)
   Genes: NX02_RS24910

8. sn-Glycerol-3-phosphate:NAD+ 2-oxidoreductase, EC 1.1.1.8, 1.1.1.94
   NAD + Glycerol-3-phosphate <=> NADH + H+ + Glycerone-phosphate  (cytosol)
   Genes: NX02_RS24910

9. sn-Glycerol-3-phosphate:(acceptor) 2-oxidoreductase, EC 1.1.5.3, 1.1.99.5
   FAD + H+ + Glycerol-3-phosphate <=> Glycerone-phosphate + FADH2  (cytosol)
   Genes: NX02_RS05580 and NX02_RS02480

10. Lysophospholipase L1 (2-acylglycerophosphotidate, n-C16:0) (periplasm), EC 3.1.1.5
   H2O + 1-hexadecanoyl-sn-glycerol 3-phosphate <=> 2 H+ + Glycerol-3-phosphate + Palmitate  (cytosol)
   Genes: NX02_RS04420

11. glycerol-3-phosphate acyltransferase (C18:0), EC 2.3.1.15
   H+ + Glycerol-3-phosphate + Octadecanoyl-ACP => ACP + 1-octadecanoyl-sn-glycerol 3-phosphate  (cytosol)
   Genes: NX02_RS24595 and NX02_RS28590

12. Lysophospholipase L1 (2-acylglycerophosphotidate, n-C18:0) (periplasm), EC 3.1.1.5
   H2O + 1-octadecanoyl-sn-glycerol 3-phosphate <=> H+ + Glycerol-3-phosphate + ocdca  (cytosol)
   Genes: NX02_RS04420

13. Phosphatidylglycerol synthase (n-C16:0), EC 2.7.8.5
   Glycerol-3-phosphate + CDP-1,2-dihexadecanoylglycerol <=> CMP + Phosphatidylglycerophosphate dihexadecanoyl  (cytosol)
   Genes: NX02_RS06135 and NX02_RS09900

14. Phosphatidylglycerol synthase (n-C18:1), EC 2.7.8.5
   Glycerol-3-phosphate + CDP-1,2-dioctadec-11-enoylglycerol <=> CMP + Phosphatidylglycerophosphate dioctadec-11-enoyl  (cytosol)
   Genes: NX02_RS06135 and NX02_RS09900

15. Lysophospholipase L2 (2-acylglycerophosphotidate, n-C18:0), EC 3.1.1.5
   H2O + 2-octadecanoyl-sn-glycerol 3-phosphate <=> 2 H+ + Glycerol-3-phosphate + ocdca  (cytosol)
   Genes: NX02_RS04420

16. Lysophospholipase L2 (2-acylglycerophosphotidate, n-C16:1), EC 3.1.1.5
   H2O + 2-hexadec-9-enoyl-sn-glycerol 3-phosphate <=> 2 H+ + Glycerol-3-phosphate + hexadecenoate  (cytosol)
   Genes: NX02_RS04420

17. glycerol-3-phosphate acyltransferase (C12:0), EC 2.3.1.15
   Glycerol-3-phosphate + Dodecanoyl-ACP => ACP + 1-dodecanoyl-sn-glycerol 3-phosphate  (cytosol)
   Genes: NX02_RS24595 and NX02_RS28590

18. 1-tetradecanoyl-sn-glycerol 3-phosphate O-acyltransferase (n-C12:0), EC 2.3.1.51
   H+ + Dodecanoyl-ACP + 1-dodecanoyl-sn-glycerol 3-phosphate => ACP + 1,2-didodecanoyl-sn-glycerol 3-phosphate  (cytosol)
   Genes: NX02_RS09895 and NX02_RS13245 and NX02_RS06915 and NX02_RS22740 and NX02_RS06140 and NX02_RS05280

19. CDP-diacylglycerol synthetase (n-C12:0), EC 2.7.7.41
   CTP + 1,2-didodecanoyl-sn-glycerol 3-phosphate <=> PPi + H+ + CDP-1,2-didodecanoylglycerol  (cytosol)
   Genes: NX02_RS06145 and NX02_RS13665

20. Phosphatidylserine syntase (n-C12:0), EC 2.7.8.8
   L-Serine + CDP-1,2-didodecanoylglycerol => CMP + 2 H+ + phosphatidylserine didodecanoyl  (cytosol)
   Genes: NX02_RS13700

21. Phosphatidylserine decarboxylase (n-C12:0), EC 4.1.1.65
   2 H+ + phosphatidylserine didodecanoyl <=> CO2 + phosphatidylethanolamine didodecanoyl  (cytosol)
   Genes: NX02_RS13705

22. Phospholipase A1 (phosphatidylethanolamine, n-C12:0) (periplasm), EC 3.1.1.32
   H2O + phosphatidylethanolamine didodecanoyl <=> H+ + ddca + 2-Acyl-sn-glycero-3-phosphoethanolamine dodecanoyl  (cytosol)
   Genes: NX02_RS13550

23. Lysophospholipase L2 (2-acylglycerophosphoethanolamine, n-C12:0), EC 3.1.1.5
   H2O + 2-Acyl-sn-glycero-3-phosphoethanolamine dodecanoyl <=> H+ + Glycerophosphoethanolamine + ddca  (cytosol)
   Genes: NX02_RS04420

24. Lysophospholipase L1 (2-acylglycerophosphoethanolamine, n-C16:1) (periplasm), EC 3.1.1.5
   H2O + 1-Acyl-sn-glycero-3-phosphoethanolamine hexadec-9-enoyl <=> H+ + Glycerophosphoethanolamine + hexadecenoate  (cytosol)
   Genes: NX02_RS04420

25. Lysophospholipase L1 (2-acylglycerophosphoethanolamine, n-C18:1) (periplasm), EC 3.1.1.5
   H2O + L-2-Lysophosphatidylethanolamine <=> H+ + Glycerophosphoethanolamine + octadecenoate  (cytosol)
   Genes: NX02_RS04420

26. Lysophospholipase L2 (2-acylglycerophosphoethanolamine, n-C16:0), EC 3.1.1.5
   H2O + 2-Acyl-sn-glycero-3-phosphoethanolamine (n-C16:0) <=> H+ + Palmitate + Glycerophosphoethanolamine  (cytosol)
   Genes: NX02_RS04420

27. Phospholipase A1 (phosphatidate, n-C16:0) (periplasm), EC 3.1.1.32
   H2O + 1,2-dihexadecanoyl-sn-glycerol 3-phosphate <=> H+ + Palmitate + 2-hexadecanoyl-sn-glycerol 3-phosphate  (cytosol)
   Genes: NX02_RS13550

28. Phospholipase A2 (phosphatidylethanolamine, n-C16:0) (periplasm), EC 3.1.1.4
   H2O + phosphatidylethanolamine dihexadecanoyl <=> H+ + Palmitate + 1-Acyl-sn-glycero-3-phosphoethanolamine hexadecanoyl  (cytosol)
   Genes: NX02_RS13550

29. Phospholipase A2 (phosphatidylglycerol, n-C16:0) (periplasm), EC 3.1.1.4
   H2O + Phosphatidylglycerol dihexadecanoyl <=> H+ + Palmitate + 1-Acyl-sn-glycero-3-phosphoglycerol hexadecanoyl  (cytosol)
   Genes: NX02_RS13550

30. Phospholipase A1 (phosphatidylethanolamine, n-C16:0) (periplasm), EC 3.1.1.32
   H2O + phosphatidylethanolamine dihexadecanoyl <=> H+ + Palmitate + 2-Acyl-sn-glycero-3-phosphoethanolamine (n-C16:0)  (cytosol)
   Genes: NX02_RS13550

31. Lysophospholipase L2 (2-acylglycerophosphotidate, n-C16:0), EC 3.1.1.5
   H2O + 2-hexadecanoyl-sn-glycerol 3-phosphate <=> 2 H+ + Glycerol-3-phosphate + Palmitate  (cytosol)
   Genes: NX02_RS04420

32. Phosphatidylglycerol synthase (n-C18:0), EC 2.7.8.5
   Glycerol-3-phosphate + CDP-1,2-dioctadecanoylglycerol <=> CMP + Phosphatidylglycerophosphate dioctadecanoyl  (cytosol)
   Genes: NX02_RS06135 and NX02_RS09900

33. glycerol-3-phosphate acyltransferase (C14:0), EC 2.3.1.15
   Glycerol-3-phosphate + Myristoyl-ACP => ACP + 1-tetradecanoyl-sn-glycerol 3-phosphate  (cytosol)
   Genes: NX02_RS24595 and NX02_RS28590

34. 1-tetradecanoyl-sn-glycerol 3-phosphate O-acyltransferase (n-C14:0), EC 2.3.1.51
   H+ + Myristoyl-ACP + 1-tetradecanoyl-sn-glycerol 3-phosphate => ACP + 1,2-ditetradecanoyl-sn-glycerol 3-phosphate  (cytosol)
   Genes: NX02_RS09895 and NX02_RS13245 and NX02_RS06915 and NX02_RS22740 and NX02_RS06140 and NX02_RS05280

35. Phospholipase A1 (phosphatidate, n-C14:0) (periplasm), EC 3.1.1.32
   H2O + 1,2-ditetradecanoyl-sn-glycerol 3-phosphate <=> H+ + Myristic acid + 2-tetradecanoyl-sn-glycerol 3-phosphate  (cytosol)
   Genes: NX02_RS13550

36. Phospholipase A2 (phosphatidylglycerol, n-C14:0) (periplasm), EC 3.1.1.4
   H2O + Phosphatidylglycerol ditetradecanoyl <=> H+ + Myristic acid + 1-Acyl-sn-glycero-3-phosphoglycerol tetradecanoyl  (cytosol)
   Genes: NX02_RS13550

37. Phospholipase A1 (phosphatidylglycerol, n-C14:0) (periplasm), EC 3.1.1.32
   H2O + Phosphatidylglycerol ditetradecanoyl <=> H+ + Myristic acid + 2-Acyl-sn-glycero-3-phosphoglycerol tetradecanoyl  (cytosol)
   Genes: NX02_RS13550

38. Lysophospholipase L2 (2-acylglycerophosphoethanolamine, n-C14:0), EC 3.1.1.5
   H2O + 2-Acyl-sn-glycero-3-phosphoethanolamine tetradecanoyl <=> H+ + Glycerophosphoethanolamine + Myristic acid  (cytosol)
   Genes: NX02_RS04420

39. Lysophospholipase L2 (2-acylglycerophosphoethanolamine, n-C18:1), EC 3.1.1.5
   H2O + 2-Acyl-sn-glycero-3-phosphoethanolamine octadec-11-enoyl <=> H+ + Glycerophosphoethanolamine + octadecenoate  (cytosol)
   Genes: NX02_RS04420

40. Lysophospholipase L2 (2-acylglycerophosphoethanolamine, n-C18:0), EC 3.1.1.5
   H2O + 2-Acyl-sn-glycero-3-phosphoethanolamine (n-C18:0) <=> H+ + Glycerophosphoethanolamine + ocdca  (cytosol)
   Genes: NX02_RS04420

41. Lysophospholipase L1 (2-acylglycerophosphoethanolamine, n-C14:0) (periplasm), EC 3.1.1.5
   H2O + 1-Acyl-sn-glycero-3-phosphoethanolamine tetradecanoyl <=> H+ + Glycerophosphoethanolamine + Myristic acid  (cytosol)
   Genes: NX02_RS04420

42. Lysophospholipase L1 (2-acylglycerophosphoethanolamine, n-C12:0) (periplasm), EC 3.1.1.5
   H2O + 1-Acyl-sn-glycero-3-phosphoethanolamine dodecanoyl <=> H+ + Glycerophosphoethanolamine + ddca  (cytosol)
   Genes: NX02_RS04420

43. sn-Glycero-3-phosphoethanolamine glycerophosphohydrolase, EC 3.1.4.2, 3.1.4.46
   H2O + Glycerophosphoethanolamine => H+ + Glycerol-3-phosphate + Aminoethanol  (cytosol)
   Genes: NX02_RS04795 and NX02_RS22680

44. glycerol-3-phosphate acyltransferase (C18:1), EC 2.3.1.15
   2 H+ + Glycerol-3-phosphate + Octadecenoyl-ACP => ACP + 1-octadec-11-enoyl-sn-glycerol 3-phosphate  (cytosol)
   Genes: NX02_RS24595 and NX02_RS28590

45. 1-octadec-7-enoyl-sn-glycerol 3-phosphate O-acyltransferase (n-C18:1), EC 2.3.1.51
   H+ + Octadecenoyl-ACP + 1-octadec-11-enoyl-sn-glycerol 3-phosphate => ACP + 1,2-dioctadec-11-enoyl-sn-glycerol 3-phosphate  (cytosol)
   Genes: NX02_RS09895 and NX02_RS13245 and NX02_RS06915 and NX02_RS22740 and NX02_RS06140 and NX02_RS05280

46. Phospholipase A1 (phosphatidate, n-C18:1) (periplasm), EC 3.1.1.32
   H2O + 1,2-dioctadec-11-enoyl-sn-glycerol 3-phosphate <=> H+ + octadecenoate + 2-octadec-11-enoyl-sn-glycerol 3-phosphate  (cytosol)
   Genes: NX02_RS13550

47. Phospholipase A2 (phosphatidylglycerol, n-C18:1) (periplasm), EC 3.1.1.4
   H2O + Phosphatidylglycerol dioctadec-11-enoyl <=> H+ + octadecenoate + 1-Acyl-sn-glycero-3-phosphoglycerol octadec-11-enoyl  (cytosol)
   Genes: NX02_RS13550

48. Lysophospholipase L2 (2-acylglycerophosphoglycerol, n-C18:1), EC 3.1.1.5
   H2O + 2-Acyl-sn-glycero-3-phosphoglycerol octadec-11-enoyl <=> H+ + Glycerophosphoglycerol + octadecenoate  (cytosol)
   Genes: NX02_RS04420

49. Lysophospholipase L1 (2-acylglycerophosphoglycerol, n-C16:1) (periplasm), EC 3.1.1.5
   H2O + 1-Acyl-sn-glycero-3-phosphoglycerol hexadec-9-enoyl <=> H+ + Glycerophosphoglycerol + hexadecenoate  (cytosol)
   Genes: NX02_RS04420

50. Lysophospholipase L2 (2-acylglycerophosphoglycerol, n-C12:0), EC 3.1.1.5
   H2O + 2-Acyl-sn-glycero-3-phosphoglycerol dodecanoyl <=> H+ + ddca + Glycerophosphoglycerol  (cytosol)
   Genes: NX02_RS04420

51. Phospholipase A2 (phosphatidylglycerol, n-C12:0) (periplasm), EC 3.1.1.4
   H2O + Phosphatidylglycerol didodecanoyl <=> H+ + ddca + 1-Acyl-sn-glycero-3-phosphoglycerol dodecanoyl  (cytosol)
   Genes: NX02_RS13550

52. Phospholipase A1 (phosphatidate, n-C12:0) (periplasm), EC 3.1.1.32
   H2O + 1,2-didodecanoyl-sn-glycerol 3-phosphate <=> H+ + ddca + 2-dodecanoyl-sn-glycerol 3-phosphate  (cytosol)
   Genes: NX02_RS13550

53. Phospholipase A2 (phosphatidate, n-C12:0) (periplasm), EC 3.1.1.4
   H2O + 1,2-didodecanoyl-sn-glycerol 3-phosphate <=> 2 H+ + ddca + 1-dodecanoyl-sn-glycerol 3-phosphate  (cytosol)
   Genes: NX02_RS13550

54. Lysophospholipase L1 (2-acylglycerophosphoglycerol, n-C12:0) (periplasm), EC 3.1.1.5
   H2O + 1-Acyl-sn-glycero-3-phosphoglycerol dodecanoyl <=> H+ + ddca + Glycerophosphoglycerol  (cytosol)
   Genes: NX02_RS04420

55. Phospholipase A2 (phosphatidylethanolamine, n-C12:0) (periplasm), EC 3.1.1.4
   H2O + phosphatidylethanolamine didodecanoyl <=> H+ + ddca + 1-Acyl-sn-glycero-3-phosphoethanolamine dodecanoyl  (cytosol)
   Genes: NX02_RS13550

56. Phospholipase A1 (phosphatidylglycerol, n-C12:0) (periplasm), EC 3.1.1.32
   H2O + Phosphatidylglycerol didodecanoyl <=> H+ + ddca + 2-Acyl-sn-glycero-3-phosphoglycerol dodecanoyl  (cytosol)
   Genes: NX02_RS13550

57. Lysophospholipase L1 (2-acylglycerophosphoglycerol, n-C18:0) (periplasm), EC 3.1.1.5
   H2O + 1-Acyl-sn-glycero-3-phosphoglycerol octadecanoyl <=> H+ + ocdca + Glycerophosphoglycerol  (cytosol)
   Genes: NX02_RS04420

58. Phospholipase A1 (phosphatidylethanolamine, n-C18:0) (periplasm), EC 3.1.1.32
   H2O + phosphatidylethanolamine dioctadecanoyl <=> H+ + ocdca + 2-Acyl-sn-glycero-3-phosphoethanolamine (n-C18:0)  (cytosol)
   Genes: NX02_RS13550

59. Phospholipase A1 (phosphatidate, n-C18:0) (periplasm), EC 3.1.1.32
   H2O + 1,2-dioctadecanoyl-sn-glycerol 3-phosphate <=> H+ + ocdca + 2-octadecanoyl-sn-glycerol 3-phosphate  (cytosol)
   Genes: NX02_RS13550

60. Phospholipase A2 (phosphatidylglycerol, n-C18:0) (periplasm), EC 3.1.1.4
   H2O + Phosphatidylglycerol dioctadecanoyl <=> H+ + ocdca + 1-Acyl-sn-glycero-3-phosphoglycerol octadecanoyl  (cytosol)
   Genes: NX02_RS13550

61. Lysophospholipase L2 (2-acylglycerophosphoglycerol, n-C18:0), EC 3.1.1.5
   H2O + 2-Acyl-sn-glycero-3-phosphoglycerol octadecanoyl <=> H+ + ocdca + Glycerophosphoglycerol  (cytosol)
   Genes: NX02_RS04420

62. Phospholipase A2 (phosphatidylethanolamine, n-C18:0) (periplasm), EC 3.1.1.4
   H2O + phosphatidylethanolamine dioctadecanoyl <=> 3 H+ + ocdca + L-2-Lysophosphatidylethanolamine  (cytosol)
   Genes: NX02_RS13550

63. Phospholipase A1 (phosphatidylglycerol, n-C18:0) (periplasm), EC 3.1.1.32
   H2O + Phosphatidylglycerol dioctadecanoyl <=> H+ + ocdca + 2-Acyl-sn-glycero-3-phosphoglycerol octadecanoyl  (cytosol)
   Genes: NX02_RS13550

64. Phospholipase A2 (phosphatidate, n-C18:0) (periplasm), EC 3.1.1.4
   H2O + 1,2-dioctadecanoyl-sn-glycerol 3-phosphate <=> 2 H+ + ocdca + 1-octadecanoyl-sn-glycerol 3-phosphate  (cytosol)
   Genes: NX02_RS13550

65. 1-octadecanoyl-sn-glycerol 3-phosphate O-acyltransferase (n-C18:0), EC 2.3.1.51
   2 H+ + Octadecanoyl-ACP + 1-octadecanoyl-sn-glycerol 3-phosphate => ACP + 1,2-dioctadecanoyl-sn-glycerol 3-phosphate  (cytosol)
   Genes: NX02_RS09895 and NX02_RS13245 and NX02_RS06915 and NX02_RS22740 and NX02_RS06140 and NX02_RS05280

66. CDP-diacylglycerol synthetase (n-C18:0), EC 2.7.7.41
   CTP + 1,2-dioctadecanoyl-sn-glycerol 3-phosphate <=> PPi + H+ + CDP-1,2-dioctadecanoylglycerol  (cytosol)
   Genes: NX02_RS06145 and NX02_RS13665

67. Phosphatidylserine syntase (n-C18:0), EC 2.7.8.8
   L-Serine + CDP-1,2-dioctadecanoylglycerol => CMP + 2 H+ + phosphatidylserine dioctadecanoyl  (cytosol)
   Genes: NX02_RS13700

68. Phosphatidylserine decarboxylase (n-C18:0), EC 4.1.1.65
   2 H+ + phosphatidylserine dioctadecanoyl <=> CO2 + phosphatidylethanolamine dioctadecanoyl  (cytosol)
   Genes: NX02_RS13705

69. Phospholipase A2 (phosphatidylethanolamine, n-C18:1) (periplasm), EC 3.1.1.4
   H2O + phosphatidylethanolamine dioctadec-11-enoyl <=> H+ + L-2-Lysophosphatidylethanolamine + octadecenoate  (cytosol)
   Genes: NX02_RS13550

70. Lysophospholipase L1 (2-acylglycerophosphoethanolamine, n-C18:0) (periplasm), EC 3.1.1.5
   H2O + H+ + L-2-Lysophosphatidylethanolamine => Glycerophosphoethanolamine + ocdca  (cytosol)
   Genes: NX02_RS04420

71. Lysophospholipase L1 (2-acylglycerophosphoethanolamine, n-C16:0) (periplasm), EC 3.1.1.5
   H2O + 1-Acyl-sn-glycero-3-phosphoethanolamine hexadecanoyl <=> H+ + Palmitate + Glycerophosphoethanolamine  (cytosol)
   Genes: NX02_RS04420

72. Lysophospholipase L1 (2-acylglycerophosphoglycerol, n-C16:0) (periplasm), EC 3.1.1.5
   H2O + 1-Acyl-sn-glycero-3-phosphoglycerol hexadecanoyl <=> H+ + Palmitate + Glycerophosphoglycerol  (cytosol)
   Genes: NX02_RS04420

73. Phospholipase A2 (phosphatidate, n-C16:0) (periplasm), EC 3.1.1.4
   H2O + 1,2-dihexadecanoyl-sn-glycerol 3-phosphate <=> H+ + Palmitate + 1-hexadecanoyl-sn-glycerol 3-phosphate  (cytosol)
   Genes: NX02_RS13550

74. Lysophospholipase L2 (2-acylglycerophosphoglycerol, n-C16:0), EC 3.1.1.5
   H2O + 2-Acyl-sn-glycero-3-phosphoglycerol hexadecanoyl <=> H+ + Palmitate + Glycerophosphoglycerol  (cytosol)
   Genes: NX02_RS04420

75. Phospholipase A1 (phosphatidylglycerol, n-C16:0) (periplasm), EC 3.1.1.32
   H2O + Phosphatidylglycerol dihexadecanoyl <=> H+ + Palmitate + 2-Acyl-sn-glycero-3-phosphoglycerol hexadecanoyl  (cytosol)
   Genes: NX02_RS13550

76. Lysophospholipase L1 (2-acylglycerophosphoglycerol, n-C14:1) (periplasm), EC 3.1.1.5
   H2O + 1-Acyl-sn-glycero-3-phosphoglycerol tetradec-7-enoyl <=> H+ + Glycerophosphoglycerol + tetradecenoate  (cytosol)
   Genes: NX02_RS04420

77. Lysophospholipase L2 (2-acylglycerophosphoglycerol, n-C14:0), EC 3.1.1.5
   H2O + 2-Acyl-sn-glycero-3-phosphoglycerol tetradecanoyl <=> H+ + Glycerophosphoglycerol + Myristic acid  (cytosol)
   Genes: NX02_RS04420

78. Lysophospholipase L1 (2-acylglycerophosphoglycerol, n-C14:0) (periplasm), EC 3.1.1.5
   H2O + 1-Acyl-sn-glycero-3-phosphoglycerol tetradecanoyl <=> H+ + Glycerophosphoglycerol + Myristic acid  (cytosol)
   Genes: NX02_RS04420

79. Lysophospholipase L1 (2-acylglycerophosphoglycerol, n-C18:1) (periplasm), EC 3.1.1.5
   H2O + 1-Acyl-sn-glycero-3-phosphoglycerol octadec-11-enoyl <=> H+ + Glycerophosphoglycerol + octadecenoate  (cytosol)
   Genes: NX02_RS04420

80. Lysophospholipase L2 (2-acylglycerophosphoglycerol, n-C16:1), EC 3.1.1.5
   H2O + 2-Acyl-sn-glycero-3-phosphoglycerol hexadec-9-enoyl <=> H+ + Glycerophosphoglycerol + hexadecenoate  (cytosol)
   Genes: NX02_RS04420

81. Phospholipase A1 (phosphatidylethanolamine, n-C16:1) (periplasm), EC 3.1.1.32
   H2O + phosphatidylethanolamine dihexadec-9enoyl <=> H+ + hexadecenoate + 2-Acyl-sn-glycero-3-phosphoethanolamine hexadec-9-enoyl  (cytosol)
   Genes: NX02_RS13550

82. Phospholipase A1 (phosphatidylglycerol, n-C16:1) (periplasm), EC 3.1.1.32
   H2O + Phosphatidylglycerol dihexadec-9-enoyl <=> H+ + hexadecenoate + 2-Acyl-sn-glycero-3-phosphoglycerol hexadec-9-enoyl  (cytosol)
   Genes: NX02_RS13550

83. Phospholipase A2 (phosphatidylethanolamine, n-C16:1) (periplasm), EC 3.1.1.4
   H2O + phosphatidylethanolamine dihexadec-9enoyl <=> H+ + hexadecenoate + 1-Acyl-sn-glycero-3-phosphoethanolamine hexadec-9-enoyl  (cytosol)
   Genes: NX02_RS13550

84. Phospholipase A2 (phosphatidylglycerol, n-C16:1) (periplasm), EC 3.1.1.4
   H2O + Phosphatidylglycerol dihexadec-9-enoyl <=> H+ + hexadecenoate + 1-Acyl-sn-glycero-3-phosphoglycerol hexadec-9-enoyl  (cytosol)
   Genes: NX02_RS13550

85. Phospholipase A2 (phosphatidate, n-C16:1) (periplasm), EC 3.1.1.4
   H2O + 1,2-dihexadec-9-enoyl-sn-glycerol 3-phosphate <=> H+ + hexadecenoate + 1-hexadec-9-enoyl-sn-glycerol 3-phosphate  (cytosol)
   Genes: NX02_RS13550

86. Phospholipase A1 (phosphatidate, n-C16:1) (periplasm), EC 3.1.1.32
   H2O + 1,2-dihexadec-9-enoyl-sn-glycerol 3-phosphate <=> H+ + hexadecenoate + 2-hexadec-9-enoyl-sn-glycerol 3-phosphate  (cytosol)
   Genes: NX02_RS13550

87. Lysophospholipase L2 (2-acylglycerophosphoethanolamine, n-C16:1), EC 3.1.1.5
   H2O + 2-Acyl-sn-glycero-3-phosphoethanolamine hexadec-9-enoyl <=> H+ + Glycerophosphoethanolamine + hexadecenoate  (cytosol)
   Genes: NX02_RS04420

88. Lysophospholipase L1 (2-acylglycerophosphoethanolamine, n-C14:1) (periplasm), EC 3.1.1.5
   H2O + 1-Acyl-sn-glycero-3-phosphoethanolamine tetradec-7-enoyl <=> H+ + Glycerophosphoethanolamine + tetradecenoate  (cytosol)
   Genes: NX02_RS04420

89. Lysophospholipase L1 (2-acylglycerophosphotidate, n-C16:1) (periplasm), EC 3.1.1.5
   H2O + 1-hexadec-9-enoyl-sn-glycerol 3-phosphate <=> 2 H+ + Glycerol-3-phosphate + hexadecenoate  (cytosol)
   Genes: NX02_RS04420

90. Phosphatidylglycerol synthase (n-C14:1), EC 2.7.8.5
   Glycerol-3-phosphate + CDP-1,2-ditetradec-7-enoylglycerol <=> CMP + Phosphatidylglycerophosphate ditetradec-7-enoyl  (cytosol)
   Genes: NX02_RS06135 and NX02_RS09900

91. Lysophospholipase L2 (2-acylglycerophosphotidate, n-C14:0), EC 3.1.1.5
   H2O + 2-tetradecanoyl-sn-glycerol 3-phosphate <=> 2 H+ + Glycerol-3-phosphate + Myristic acid  (cytosol)
   Genes: NX02_RS04420

92. glycerol-3-phosphate acyltransferase (C14:1), EC 2.3.1.15
   2 H+ + Glycerol-3-phosphate + Tetradecenoyl-ACP => ACP + 1-tetradec-7-enoyl-sn-glycerol 3-phosphate  (cytosol)
   Genes: NX02_RS28590 and NX02_RS24595

93. Lysophospholipase L1 (2-acylglycerophosphotidate, n-C14:1) (periplasm), EC 3.1.1.5
   H2O + 1-tetradec-7-enoyl-sn-glycerol 3-phosphate => 2 H+ + Glycerol-3-phosphate + tetradecenoate  (cytosol)
   Genes: NX02_RS04420

94. Phosphatidylglycerol synthase (n-C14:0), EC 2.7.8.5
   Glycerol-3-phosphate + CDP-1,2-ditetradecanoylglycerol <=> CMP + Phosphatidylglycerophosphate ditetradecanoyl  (cytosol)
   Genes: NX02_RS06135 and NX02_RS09900

95. glycerol-3-phosphate acyltransferase (C16:1), EC 2.3.1.15
   2 H+ + Glycerol-3-phosphate + Hexadecenoyl-ACP => ACP + 1-hexadec-9-enoyl-sn-glycerol 3-phosphate  (cytosol)
   Genes: NX02_RS24595 and NX02_RS28590

96. 1-hexadec-7-enoyl-sn-glycerol 3-phosphate O-acyltransferase (n-C16:1), EC 2.3.1.51
   H+ + Hexadecenoyl-ACP + 1-hexadec-9-enoyl-sn-glycerol 3-phosphate => ACP + 1,2-dihexadec-9-enoyl-sn-glycerol 3-phosphate  (cytosol)
   Genes: NX02_RS09895 and NX02_RS13245 and NX02_RS06915 and NX02_RS22740 and NX02_RS06140 and NX02_RS05280

97. CDP-diacylglycerol synthetase (n-C16:1), EC 2.7.7.41
   CTP + 1,2-dihexadec-9-enoyl-sn-glycerol 3-phosphate <=> PPi + H+ + CDP-1,2-dihexadec-9-enoylglycerol  (cytosol)
   Genes: NX02_RS06145 and NX02_RS13665

98. Phosphatidylserine syntase (n-C16:1), EC 2.7.8.8
   L-Serine + CDP-1,2-dihexadec-9-enoylglycerol => CMP + 2 H+ + phosphatidylserine dihexadec-9-enoyl  (cytosol)
   Genes: NX02_RS13700

99. Phosphatidylserine decarboxylase (n-C16:1), EC 4.1.1.65
   2 H+ + phosphatidylserine dihexadec-9-enoyl <=> CO2 + phosphatidylethanolamine dihexadec-9enoyl  (cytosol)
   Genes: NX02_RS13705

100. Phosphatidylglycerol synthase (n-C16:1), EC 2.7.8.5
   Glycerol-3-phosphate + CDP-1,2-dihexadec-9-enoylglycerol <=> CMP + Phosphatidylglycerophosphate dihexadec-9-enoyl  (cytosol)
   Genes: NX02_RS06135 and NX02_RS09900

101. glycerol-3-phosphate acyltransferase (C16:0), EC 2.3.1.15
   2 H+ + Glycerol-3-phosphate + Palmitoyl-ACP => ACP + 1-hexadecanoyl-sn-glycerol 3-phosphate  (cytosol)
   Genes: NX02_RS28590 and NX02_RS24595

102. 1-hexadecanoyl-sn-glycerol 3-phosphate O-acyltransferase (n-C16:0), EC 2.3.1.51
   H+ + Palmitoyl-ACP + 1-hexadecanoyl-sn-glycerol 3-phosphate => ACP + 1,2-dihexadecanoyl-sn-glycerol 3-phosphate  (cytosol)
   Genes: NX02_RS09895 and NX02_RS13245 and NX02_RS06915 and NX02_RS22740 and NX02_RS06140 and NX02_RS05280

103. CDP-diacylglycerol synthetase (n-C16:0), EC 2.7.7.41
   CTP + 1,2-dihexadecanoyl-sn-glycerol 3-phosphate <=> PPi + H+ + CDP-1,2-dihexadecanoylglycerol  (cytosol)
   Genes: NX02_RS06145 and NX02_RS13665

104. Phosphatidylserine syntase (n-C16:0), EC 2.7.8.8
   L-Serine + CDP-1,2-dihexadecanoylglycerol => CMP + 2 H+ + phosphatidylserine dihexadecanoyl  (cytosol)
   Genes: NX02_RS13700

105. Phosphatidylserine decarboxylase (n-C16:0), EC 4.1.1.65
   2 H+ + phosphatidylserine dihexadecanoyl <=> CO2 + phosphatidylethanolamine dihexadecanoyl  (cytosol)
   Genes: NX02_RS13705

106. Lysophospholipase L1 (2-acylglycerophosphotidate, n-C14:0) (periplasm), EC 3.1.1.5
   H2O + 1-tetradecanoyl-sn-glycerol 3-phosphate <=> H+ + Glycerol-3-phosphate + Myristic acid  (cytosol)
   Genes: NX02_RS04420

107. Phosphatidylglycerol synthase (n-C12:0), EC 2.7.8.5
   Glycerol-3-phosphate + CDP-1,2-didodecanoylglycerol <=> CMP + Phosphatidylglycerophosphate didodecanoyl  (cytosol)
   Genes: NX02_RS06135 and NX02_RS09900

108. Phospholipase A2 (phosphatidylethanolamine, n-C14:0) (periplasm), EC 3.1.1.4
   H2O + phosphatidylethanolamine ditetradecanoyl <=> H+ + Myristic acid + 1-Acyl-sn-glycero-3-phosphoethanolamine tetradecanoyl  (cytosol)
   Genes: NX02_RS13550

109. Phospholipase A1 (phosphatidylethanolamine, n-C14:0) (periplasm), EC 3.1.1.32
   H2O + phosphatidylethanolamine ditetradecanoyl <=> H+ + Myristic acid + 2-Acyl-sn-glycero-3-phosphoethanolamine tetradecanoyl  (cytosol)
   Genes: NX02_RS13550

110. Phospholipase A2 (phosphatidate, n-C14:0) (periplasm), EC 3.1.1.4
   H2O + 1,2-ditetradecanoyl-sn-glycerol 3-phosphate <=> 2 H+ + Myristic acid + 1-tetradecanoyl-sn-glycerol 3-phosphate  (cytosol)
   Genes: NX02_RS13550

111. 1-tetradec-7-enoyl-sn-glycerol 3-phosphate O-acyltransferase (n-C14:1), EC 2.3.1.51
   H+ + Tetradecenoyl-ACP + 1-tetradec-7-enoyl-sn-glycerol 3-phosphate => ACP + 1,2-ditetradec-7-enoyl-sn-glycerol 3-phosphate  (cytosol)
   Genes: NX02_RS09895 and NX02_RS13245 and NX02_RS06915 and NX02_RS22740 and NX02_RS06140 and NX02_RS05280

112. CDP-diacylglycerol synthetase (n-C14:1), EC 2.7.7.41
   CTP + 1,2-ditetradec-7-enoyl-sn-glycerol 3-phosphate <=> PPi + H+ + CDP-1,2-ditetradec-7-enoylglycerol  (cytosol)
   Genes: NX02_RS06145 and NX02_RS13665

113. Phosphatidylserine syntase (n-C14:1), EC 2.7.8.8
   L-Serine + CDP-1,2-ditetradec-7-enoylglycerol => CMP + 2 H+ + phosphatidylserine ditetradec-7-enoyl  (cytosol)
   Genes: NX02_RS13700

114. Phosphatidylserine decarboxylase (n-C14:1), EC 4.1.1.65
   2 H+ + phosphatidylserine ditetradec-7-enoyl <=> CO2 + phosphatidylethanolamine ditetradec-7-enoyl  (cytosol)
   Genes: NX02_RS13705

115. Phospholipase A2 (phosphatidylethanolamine, n-C14:1) (periplasm), EC 3.1.1.4
   H2O + phosphatidylethanolamine ditetradec-7-enoyl => H+ + tetradecenoate + 1-Acyl-sn-glycero-3-phosphoethanolamine tetradec-7-enoyl  (cytosol)
   Genes: NX02_RS13550

116. Phospholipase A1 (phosphatidylethanolamine, n-C14:1) (periplasm), EC 3.1.1.32
   H2O + phosphatidylethanolamine ditetradec-7-enoyl => H+ + tetradecenoate + 2-Acyl-sn-glycero-3-phosphoethanolamine tetradec-7-enoyl  (cytosol)
   Genes: NX02_RS13550

117. Lysophospholipase L2 (2-acylglycerophosphoethanolamine, n-C14:1), EC 3.1.1.5
   H2O + 2-Acyl-sn-glycero-3-phosphoethanolamine tetradec-7-enoyl => H+ + Glycerophosphoethanolamine + tetradecenoate  (cytosol)
   Genes: NX02_RS04420

118. Phospholipase A2 (phosphatidate, n-C14:1) (periplasm), EC 3.1.1.4
   H2O + 1,2-ditetradec-7-enoyl-sn-glycerol 3-phosphate => H+ + tetradecenoate + 1-tetradec-7-enoyl-sn-glycerol 3-phosphate  (cytosol)
   Genes: NX02_RS13550

119. Phospholipase A1 (phosphatidate, n-C14:1) (periplasm), EC 3.1.1.32
   H2O + 1,2-ditetradec-7-enoyl-sn-glycerol 3-phosphate => H+ + tetradecenoate + 2-tetradec-7-enoyl-sn-glycerol 3-phosphate  (cytosol)
   Genes: NX02_RS13550

120. Lysophospholipase L2 (2-acylglycerophosphotidate, n-C14:1), EC 3.1.1.5
   H2O + 2-tetradec-7-enoyl-sn-glycerol 3-phosphate => 2 H+ + Glycerol-3-phosphate + tetradecenoate  (cytosol)
   Genes: NX02_RS04420

121. Phospholipase A1 (phosphatidylethanolamine, n-C18:1) (periplasm), EC 3.1.1.32
   H2O + phosphatidylethanolamine dioctadec-11-enoyl <=> H+ + octadecenoate + 2-Acyl-sn-glycero-3-phosphoethanolamine octadec-11-enoyl  (cytosol)
   Genes: NX02_RS13550

122. Phospholipase A2 (phosphatidate, n-C18:1) (periplasm), EC 3.1.1.4
   H2O + 1,2-dioctadec-11-enoyl-sn-glycerol 3-phosphate <=> H+ + octadecenoate + 1-octadec-11-enoyl-sn-glycerol 3-phosphate  (cytosol)
   Genes: NX02_RS13550

123. CDP-diacylglycerol synthetase (n-C18:1), EC 2.7.7.41
   CTP + 1,2-dioctadec-11-enoyl-sn-glycerol 3-phosphate <=> PPi + H+ + CDP-1,2-dioctadec-11-enoylglycerol  (cytosol)
   Genes: NX02_RS06145 and NX02_RS13665

124. Phosphatidylserine syntase (n-C18:1), EC 2.7.8.8
   L-Serine + CDP-1,2-dioctadec-11-enoylglycerol => CMP + 2 H+ + phosphatidylserine dioctadec-11-enoyl  (cytosol)
   Genes: NX02_RS13700

125. Phosphatidylserine decarboxylase (n-C18:1), EC 4.1.1.65
   2 H+ + phosphatidylserine dioctadec-11-enoyl <=> CO2 + phosphatidylethanolamine dioctadec-11-enoyl  (cytosol)
   Genes: NX02_RS13705

126. ethanolamine ammonia-lyase (acetaldehyde-forming), EC 4.3.1.7
   Aminoethanol => NH3 + Acetaldehyde  (cytosol)
   Genes: NX02_RS07675 or NX02_RS07680

127. CDP-diacylglycerol synthetase (n-C14:0), EC 2.7.7.41
   CTP + 1,2-ditetradecanoyl-sn-glycerol 3-phosphate <=> PPi + H+ + CDP-1,2-ditetradecanoylglycerol  (cytosol)
   Genes: NX02_RS06145 and NX02_RS13665

128. Phosphatidylserine syntase (n-C14:0), EC 2.7.8.8
   L-Serine + CDP-1,2-ditetradecanoylglycerol => CMP + 2 H+ + phosphatidylserine ditetradecanoyl  (cytosol)
   Genes: NX02_RS13700

129. Phosphatidylserine decarboxylase (n-C14:0), EC 4.1.1.65
   2 H+ + phosphatidylserine ditetradecanoyl <=> CO2 + phosphatidylethanolamine ditetradecanoyl  (cytosol)
   Genes: NX02_RS13705

130. Phospholipase A2 (phosphatidylglycerol, n-C14:1) (periplasm), EC 3.1.1.4
   H2O + Phosphatidylglycerol ditetradec-7-enoyl => H+ + tetradecenoate + 1-Acyl-sn-glycero-3-phosphoglycerol tetradec-7-enoyl  (cytosol)
   Genes: NX02_RS13550

131. sn-Glycero-3-phosphocholine glycerophosphohydrolase, EC 3.1.4.2, 3.1.4.46
   H2O + Glycerophosphocholine => H+ + Glycerol-3-phosphate + Choline  (cytosol)
   Genes: NX02_RS04795 and NX02_RS22680

132. Phospholipase A1 (phosphatidylglycerol, n-C14:1) (periplasm), EC 3.1.1.32
   H2O + Phosphatidylglycerol ditetradec-7-enoyl => H+ + tetradecenoate + 2-Acyl-sn-glycero-3-phosphoglycerol tetradec-7-enoyl  (cytosol)
   Genes: NX02_RS13550

133. Lysophospholipase L2 (2-acylglycerophosphoglycerol, n-C14:1), EC 3.1.1.5
   H2O + 2-Acyl-sn-glycero-3-phosphoglycerol tetradec-7-enoyl => H+ + Glycerophosphoglycerol + tetradecenoate  (cytosol)
   Genes: NX02_RS04420